RA8 (SystemsBioinformatics/pub-data): gallate degradation III (anaerobic)
Organism: Pseudomonas putida KT2440
4 reactions and 4 genes.

- acetyl-CoA + phosphate <-> acetyl phosphate + coenzyme A in the system. phosphotransacetylase;phosphate acetyltransferase (EC 2.3.1.8), encoded by PP_0774.
- acetate + ATP <-> acetyl phosphate + ADP in the system. acetate kinase (EC 2.7.2.1), encoded by PP_1457.
- (S)-3-hydroxybutanoyl-CoA <-> crotonyl-CoA + H2O in the system. (S)-3-hydroxybutanoyl-CoA hydro-lyase (crotonoyl-CoA-forming);3-hydroxybutyryl-CoA dehydratase;crotonase;(S)-3-hydroxybutanoyl-CoA hydratase;crotonyl-CoA hydratase (EC 4.2.1.150), encoded by PP_3732.
- crotonyl-CoA + ETF-Reduced -> butanoyl-CoA + ETF-Oxidized + H+ in the system. butyryl-CoA dehydrogenase;butanoyl-CoA dehydrogenase (EC 1.3.8.1), encoded by PP_3725. PMID 13130521, 13319294, 13130522, 7601336.